Duganella_sp_CF402 (ranjanpornl/smetana_tests): Transport of unknown mechanism
Organism: Duganella sp. CF402
5 reactions.
The model file names no subsystems; reactions are grouped by the subsystem or pathway that their identifiers have in BiGG, VMH, KEGG or MetaCyc, so a group may be only a fragment of its pathway.

1. AKGt
   2-Oxoglutarate [extracellular space] <-> 2-Oxoglutarate [cytosol]

2. AM2Et
   2-Aminoethylphosphonate [extracellular space] -> 2-Aminoethylphosphonate [cytosol]

3. IVALt
   Isovalerate [cytosol] -> Isovalerate [extracellular space]

4. Succinate transport via diffusion
   Succinate [extracellular space] <-> Succinate [cytosol]

5. Thiamine transprot (passive - red blood cell)
   Thiamin [extracellular space] <-> Thiamin [cytosol]